Porphyrin and chlorophyll metabolism in an organism or community that the file does not name
Subsystem of allWorkspace (diCenzo-GC/Tn-Core), a genome-scale metabolic model of an organism or community that the file does not name. It holds 24 reactions and 22 genes.
The model file names no subsystems; reactions are grouped by the subsystem or pathway that their identifiers have in BiGG, VMH, KEGG or MetaCyc, so a group may be only a fragment of its pathway.

- NADP + Precorrin 6B <=> H+ + NADPH + Precorrin 6A in the cytosol. precorrin-6Y:NADP+ oxidoreductase (EC 1.3.1.54), encoded by smc03189. PROTEIN_ASSOCIATION:cobK;KEGG_RID:R05150;PROTEIN_CLASS:1.3.1.54
- H2O + S-Adenosyl-L-methionine + Precorrin 5 <=> 2 H+ + Acetate + Precorrin 6A + S-Adenosyl-homocysteine in the cytosol. Precorrin 5 <=> Precorrin 6X (EC 2.1.1.152), encoded by smc03194. PROTEIN_ASSOCIATION:cobF;KEGG_RID:R05219;PROTEIN_CLASS:2.1.1.152
- H+ + Precorrin 2 + S-Adenosyl-L-methionine <=> Precorrin 3A + S-Adenosyl-homocysteine in the cytosol. S-Adenosyl-L-methionine:precorrin-4 C20-methyltransferase (EC 2.1.1.130), encoded by smc03191. PROTEIN_ASSOCIATION:cobI;KEGG_RID:R03948;PROTEIN_CLASS:2.1.1.130
- Precorrin 6B + 2 S-Adenosyl-L-methionine <=> 2 H+ + CO2 + 2 S-Adenosyl-homocysteine + Precorrin 8 in the cytosol. S-Adenosyl-L-methionine:1-precorrin-6Y C5,15-methyltransferase (EC 2.1.1.132), encoded by smc03188 or smc03188. PROTEIN_ASSOCIATION:(cobL or cobL);KEGG_RID:R05149;PROTEIN_CLASS:2.1.1.132
- S-Adenosyl-L-methionine + Precorrin 4 <=> H+ + S-Adenosyl-homocysteine + Precorrin 5 in the cytosol. S-adenosyl-L-methionine:precorrin-4 C11 methyltransferase (EC 2.1.1.133), encoded by smc03187. PROTEIN_ASSOCIATION:cobM;KEGG_RID:R05181;PROTEIN_CLASS:2.1.1.133
- 2 S-Adenosyl-L-methionine + UroporphyrinogenIII <=> 2 H+ + 2 S-Adenosyl-homocysteine + Precorrin 2 in the cytosol. S-Adenosyl-L-methionine:uroporphyrin-III C-methyltransferase (EC 2.1.1.107), encoded by smc04284. PROTEIN_ASSOCIATION:(cysG or smb20987 or cobA);KEGG_RID:R03194;PROTEIN_CLASS:2.1.1.107
- Precorrin 3B + S-Adenosyl-L-methionine <=> 2 H+ + S-Adenosyl-homocysteine + Precorrin 4 in the cytosol. S-Adenosyl-L-methionine:precorrin-3B C17-methyltransferase (EC 2.1.1.131), encoded by smc03190. PROTEIN_ASSOCIATION:(cobE or cobJ);KEGG_RID:R05180;PROTEIN_CLASS:2.1.1.131
- H+ + Precorrin 8 <=> Hydrogenobyrinate in the cytosol. Precorrin 8X 11,12-methylmutase (EC 5.4.1.2, 5.4.99.61), encoded by smc03192. PROTEIN_ASSOCIATION:cobH;KEGG_RID:R05177;PROTEIN_CLASS:5.4.1.2
- Dimethylbenzimidazole + Nicotinate ribonucleotide <=> H+ + Niacin + alpha-Ribazole 5'-phosphate in the cytosol. Nicotinate-nucleotide:dimethylbenzimidazole (EC 2.4.2.21), encoded by smc04214. PROTEIN_ASSOCIATION:cobT;KEGG_RID:R04148;PROTEIN_CLASS:2.4.2.21
- H2O + alpha-Ribazole 5'-phosphate => H+ + Phosphate + alpha-Ribazole in the cytosol. alpha-ribazole 5-phosphate phosphatase (EC 3.1.3.73), encoded by unknown gene. PROTEIN_ASSOCIATION:Unknown;KEGG_RID:R04594;PROTEIN_CLASS:3.1.3.73
- Adenosylcobinamide-GDP + alpha-Ribazole <=> GMP + Calomide in the cytosol. Adenosylcobalamin 5'-phosphate synthase (EC 2.7.8.26), encoded by smc04215. PROTEIN_ASSOCIATION:cobS;KEGG_RID:R05223;PROTEIN_CLASS:2.7.8.26
- 2 5-Aminolevulinate => H+ + 2 H2O + Porphobilinogen in the cytosol. 5-Aminolevulinate hydro-lyase(adding 5-aminolevulinate and (EC 4.2.1.24), encoded by smc01766. PROTEIN_ASSOCIATION:hemB;KEGG_RID:R00036;PROTEIN_CLASS:4.2.1.24
- H2O + 4 Porphobilinogen => 4 NH3 + Hydroxymethylbilane in the cytosol. Porphobilinogen ammonia-lyase (polymerizing) (EC 2.5.1.61, 4.3.1.8), encoded by smc03231. PROTEIN_ASSOCIATION:hemC;KEGG_RID:R00084;PROTEIN_CLASS:4.3.1.8
- Hydroxymethylbilane <=> H2O + UroporphyrinogenIII in the cytosol. Hydroxymethylbilane hydro-lyase(cyclizing) (EC 4.2.1.75), encoded by smc03232. PROTEIN_ASSOCIATION:hemD;KEGG_RID:R03165;PROTEIN_CLASS:4.2.1.75
- Adenosyl cobinamide + GTP <=> H+ + GDP + Adenosyl cobinamide phosphate in the cytosol. rxn04413 (EC 2.7.1.156), encoded by smc04305. PROTEIN_ASSOCIATION:cobU;KEGG_RID:R06558;PROTEIN_CLASS:2.7.1.156
- ATP + Adenosylcobyric acid + (R)-1-Aminopropan-2-yl phosphate <=> 2 H+ + ADP + Phosphate + Adenosyl cobinamide phosphate in the cytosol. adenosylcobyric acid:(R)-1-aminopropan-2-yl phosphate ligase (EC 6.3.1.10), encoded by smc04279. PROTEIN_ASSOCIATION:cobD;KEGG_RID:R06529;PROTEIN_CLASS:6.3.1.10
- H+ + GTP + Adenosyl cobinamide phosphate <=> PPi + Adenosylcobinamide-GDP in the cytosol. Adenosyl cobinamide phosphate guanyltransferase (EC 2.7.7.62), encoded by smc04305. PROTEIN_ASSOCIATION:cobU;KEGG_RID:R05222;PROTEIN_CLASS:2.7.7.62
- ATP + Adenosyl cobinamide <=> H+ + ADP + Adenosyl cobinamide phosphate in the cytosol. Adenosyl cobinamide kinase (EC 2.7.1.156), encoded by smc04305. PROTEIN_ASSOCIATION:cobU;KEGG_RID:R05221;PROTEIN_CLASS:2.7.1.156
- ATP + H2O + Hydrogenobyrinate diamide + Co2+ <=> 2 H+ + ADP + Phosphate + Cob(II)yrinate diamide in the cytosol. cobaltochelatase (EC 6.6.1.2), encoded by smc00701 or smc00700. PROTEIN_ASSOCIATION:(cobT or cobS);KEGG_RID:R05227
- 2 Cob(II)yrinate diamide + FMNH2 <=> 2 H+ + FMN + 2 Cob(I)yrinate diamide in the cytosol. cob(II)yrinic acid-a,c-diamide:FMN oxidoreductase (EC 1.16.8.1), encoded by smc00166. PROTEIN_ASSOCIATION:smc00166;KEGG_RID:R05218;PROTEIN_CLASS:1.16.8.1
- ATP + Cob(I)yrinate diamide <=> Triphosphate + Adenosyl cobyrinate diamide in the cytosol. ATP:cob(I)yrinic acid-a,c-diamide Cobeta-adenosyltransferase (EC 2.5.1.17), encoded by smc04302. PROTEIN_ASSOCIATION:(cobO or smc00731);KEGG_RID:R05220;PROTEIN_CLASS:2.5.1.17
- 4 ATP + 4 H2O + 4 L-Glutamine + Adenosyl cobyrinate diamide <=> 4 H+ + 4 ADP + 4 Phosphate + Adenosylcobyric acid + 4 L-Glutamate in the cytosol. adenosylcobyric acid synthase (glutamine-hydrolysing) (EC 6.3.5.10), encoded by smc04309. PROTEIN_ASSOCIATION:cobQ;KEGG_RID:R05225;PROTEIN_CLASS:6.3.5.10
- H+ + L-Threonine phosphate => CO2 + (R)-1-Aminopropan-2-yl phosphate in the cytosol. L-threonine-O-3-phosphate carboxy-lyase (EC 4.1.1.81), encoded by smc04281. PROTEIN_ASSOCIATION:cobC;KEGG_RID:R06530;PROTEIN_CLASS:4.1.1.81
- H+ + ATP + L-Glutamine + tRNA-Glu => PPi + AMP + L-Glutamyl-tRNA-Glu in the cytosol. L-Glutamyl-tRNA(Glu) synthetase (EC 6.1.1.17, 6.1.1.24), encoded by smc03172. PROTEIN_ASSOCIATION:gltX;PROTEIN_CLASS:6.1.1.17